Pathway: Microbial metabolism in diverse environments - Chitinimonas arctica (part 1 of 2)
KEGG pathway cari01120
Organism: Chitinimonas arctica (Prokaryotes > Bacteria > Betaproteobacteria > Chitinimonas)
Projected from a reference pathway through KEGG orthologs, so not all of it need apply to this organism.
Class: Pathway map

Methylcitrate cycle (module M00982, complete in this genome):
(1) Oxaloacetate + Propanoyl-CoA <=> 2-Methylcitrate. 2-Methylcitrate + CoA <=> Propanoyl-CoA + Oxaloacetate + H2O (R00931, EC 2.3.3.5). Catalysed by 2-methylcitrate synthase: prpC (FNU76_02685).
(2) 2-Methylcitrate <=> 2-Methyl-trans-aconitate. Reaction R11263. No gene is listed for this step.
(3) 2-Methyl-trans-aconitate <=> (Z)-But-2-ene-1,2,3-tricarboxylate (R11264, EC 5.3.3.-). Catalysed by 2-methylaconitate isomerase: FNU76_06630.
- Alternative to steps 2-3: 2-Methylcitrate <=> (Z)-But-2-ene-1,2,3-tricarboxylate. 2-Methylcitrate <=> (Z)-But-2-ene-1,2,3-tricarboxylate + H2O (R04424, EC 4.2.1.79). Catalysed by 2-methylcitrate dehydratase: FNU76_02695.
(4) (Z)-But-2-ene-1,2,3-tricarboxylate <=> (2S,3R)-3-Hydroxybutane-1,2,3-tricarboxylate. (2S,3R)-3-Hydroxybutane-1,2,3-tricarboxylate <=> (Z)-But-2-ene-1,2,3-tricarboxylate + H2O (R04425, EC 4.2.1.99). Catalysed by aconitate hydratase 2 / 2-methylisocitrate dehydratase: acnB (FNU76_03600); aconitate hydratase A / 2-methylisocitrate dehydratase: acnA (FNU76_03610).
(5) (2S,3R)-3-Hydroxybutane-1,2,3-tricarboxylate <=> Succinate. (2S,3R)-3-Hydroxybutane-1,2,3-tricarboxylate <=> Pyruvate + Succinate (R00409, EC 4.1.3.30). Catalysed by isocitrate/methylisocitrate lyase: aceA (FNU76_07105); methylisocitrate lyase: prpB (FNU76_02680).
(6) Succinate <=> Fumarate. Quinone + Succinate <=> Hydroquinone + Fumarate (R02164, EC 1.3.5.1). Catalysed by succinate dehydrogenase flavoprotein subunit: FNU76_20815; succinate dehydrogenase iron-sulfur subunit: FNU76_20820; succinate dehydrogenase cytochrome b subunit: sdhC (FNU76_20805); succinate dehydrogenase membrane anchor subunit: sdhD (FNU76_20810).
(7) Fumarate <=> (S)-Malate. (S)-Malate <=> Fumarate + H2O (R01082, EC 4.2.1.2). Catalysed by fumarate hydratase, class I: FNU76_05135; fumarate hydratase, class II: fumC (FNU76_06805).
(8) (S)-Malate <=> Oxaloacetate. (S)-Malate + NAD+ <=> Oxaloacetate + NADH + H+ (R00342, EC 1.1.1.37). Catalysed by malate dehydrogenase: FNU76_20795.

Pentose phosphate pathway, non-oxidative phase, fructose-6P => ribose-5P (module M00007, complete in this genome):
(1) D-Fructose 6-phosphate + D-Glyceraldehyde 3-phosphate <=> D-Erythrose 4-phosphate + D-Xylulose 5-phosphate (R01067, EC 2.2.1.1). Catalysed by transketolase: FNU76_03400, FNU76_03405, tkt (FNU76_11410).
(2) D-Erythrose 4-phosphate + D-Fructose 6-phosphate <=> Sedoheptulose 7-phosphate + D-Glyceraldehyde 3-phosphate. Sedoheptulose 7-phosphate + D-Glyceraldehyde 3-phosphate <=> D-Erythrose 4-phosphate + D-Fructose 6-phosphate (R08575, EC 2.2.1.2). Catalysed by transaldolase: tal (FNU76_13390).
(3) Sedoheptulose 7-phosphate + D-Glyceraldehyde 3-phosphate <=> D-Ribose 5-phosphate + D-Xylulose 5-phosphate (R01641, EC 2.2.1.1). Catalysed by transketolase: FNU76_03400, FNU76_03405, tkt.
(4) D-Xylulose 5-phosphate <=> D-Ribulose 5-phosphate. D-Ribulose 5-phosphate <=> D-Xylulose 5-phosphate (R01529, EC 5.1.3.1). Catalysed by ribulose-phosphate 3-epimerase: FNU76_02165.
(5) D-Ribulose 5-phosphate <=> D-Ribose 5-phosphate. D-Ribose 5-phosphate <=> D-Ribulose 5-phosphate (R01056, EC 5.3.1.6). Catalysed by ribose 5-phosphate isomerase A: rpiA (FNU76_13865).

Entner-Doudoroff pathway, glucose-6P => glyceraldehyde-3P + pyruvate (module M00008, complete in this genome):
(1) beta-D-Glucose 6-phosphate <=> D-Glucono-1,5-lactone 6-phosphate. beta-D-Glucose 6-phosphate + NADP+ <=> D-Glucono-1,5-lactone 6-phosphate + NADPH + H+ (R02736, EC 1.1.1.363, 1.1.1.49). Catalysed by glucose-6-phosphate 1-dehydrogenase: zwf (FNU76_23385).
(2) D-Glucono-1,5-lactone 6-phosphate <=> 6-Phospho-D-gluconate. D-Glucono-1,5-lactone 6-phosphate + H2O <=> 6-Phospho-D-gluconate (R02035, EC 3.1.1.31). Catalysed by 6-phosphogluconolactonase: pgl (FNU76_23390).
(3) 6-Phospho-D-gluconate <=> 2-Dehydro-3-deoxy-6-phospho-D-gluconate. 6-Phospho-D-gluconate <=> 2-Dehydro-3-deoxy-6-phospho-D-gluconate + H2O (R02036, EC 4.2.1.12). Catalysed by phosphogluconate dehydratase: FNU76_23380.
(4) 2-Dehydro-3-deoxy-6-phospho-D-gluconate <=> D-Glyceraldehyde 3-phosphate + Pyruvate (R05605, EC 4.1.2.14). Catalysed by 2-dehydro-3-deoxyphosphogluconate aldolase / (4S)-4-hydroxy-2-oxoglutarate aldolase: eda (FNU76_23375).

Assimilatory nitrate reduction, nitrate => ammonia (module M00531, complete in this genome):
(1) Nitrate <=> Nitrite. Nitrite + Acceptor + H2O <=> Nitrate + Reduced acceptor (R00798, EC 1.7.99.-). Catalysed by assimilatory nitrate reductase catalytic subunit: FNU76_22800.
(2) Nitrite <=> Ammonia. Ammonia + 3 NAD+ + 2 H2O <=> Nitrite + 3 NADH + 3 H+ (R00787, EC 1.7.1.4). Catalysed by nitrite reductase [NAD(P)H] small subunit: nirD (FNU76_22805); nitrite reductase [NAD(P)H] large subunit: FNU76_22810. Alternatively: Ammonia + 3 NADP+ + 2 H2O <=> Nitrite + 3 NADPH + 3 H+ (R00789, EC 1.7.1.4). Catalysed by nitrite reductase [NAD(P)H] small subunit: nirD; nitrite reductase [NAD(P)H] large subunit: FNU76_22810.

Pentose phosphate pathway (Pentose phosphate cycle) (module M00004, partly present):
(1) beta-D-Glucose 6-phosphate <=> D-Glucono-1,5-lactone 6-phosphate. Reaction R02736 (zwf), as in step 1 of module M00008. Alternatively: beta-D-Glucose 6-phosphate + NAD+ <=> D-Glucono-1,5-lactone 6-phosphate + NADH + H+ (R10907, EC 1.1.1.363). Catalysed by glucose-6-phosphate 1-dehydrogenase: zwf.
(2) D-Glucono-1,5-lactone 6-phosphate <=> 6-Phospho-D-gluconate. Reaction R02035 (pgl), as in step 2 of module M00008.
(3) 6-Phospho-D-gluconate <=> D-Ribulose 5-phosphate. Reaction R01528 or R10221. No gene is listed for this step.
(4) D-Ribulose 5-phosphate <=> D-Xylulose 5-phosphate. Reaction R01529 (FNU76_02165), as in step 4 of module M00007.
(5) From the product of step 3: D-Ribulose 5-phosphate <=> D-Ribose 5-phosphate. Reaction R01056 (rpiA), as in step 5 of module M00007.
(6) D-Ribose 5-phosphate + D-Xylulose 5-phosphate <=> Sedoheptulose 7-phosphate + D-Glyceraldehyde 3-phosphate. Reaction R01641 (FNU76_03400, FNU76_03405, tkt), as in step 3 of module M00007.
(7) Sedoheptulose 7-phosphate + D-Glyceraldehyde 3-phosphate <=> D-Erythrose 4-phosphate + D-Fructose 6-phosphate. Reaction R08575 (tal), as in step 2 of module M00007.
(8) D-Erythrose 4-phosphate + D-Xylulose 5-phosphate <=> D-Fructose 6-phosphate + D-Glyceraldehyde 3-phosphate. Reaction R01067 (FNU76_03400, FNU76_03405, tkt), as in step 1 of module M00007.
(9) D-Fructose 6-phosphate <=> alpha-D-Glucose 6-phosphate. alpha-D-Glucose 6-phosphate <=> D-Fructose 6-phosphate (R13199, EC 5.3.1.9). Catalysed by glucose-6-phosphate isomerase: FNU76_23405.
(10) alpha-D-Glucose 6-phosphate <=> beta-D-Glucose 6-phosphate (R02739, EC 5.1.3.15, 5.3.1.9). Catalysed by glucose-6-phosphate 1-epimerase: FNU76_05655; glucose-6-phosphate isomerase: FNU76_23405.

Reductive pentose phosphate cycle (Calvin cycle) (module M00165, partly present):
(1) CO2 + D-Ribulose 1,5-bisphosphate <=> 3-Phospho-D-glycerate. Reaction R00024. No gene is listed for this step.
(2) 3-Phospho-D-glycerate <=> 3-Phospho-D-glyceroyl phosphate. ATP + 3-Phospho-D-glycerate <=> ADP + 3-Phospho-D-glyceroyl phosphate (R01512, EC 2.7.2.3). Catalysed by phosphoglycerate kinase: FNU76_11420.
(3) 3-Phospho-D-glyceroyl phosphate <=> D-Glyceraldehyde 3-phosphate. D-Glyceraldehyde 3-phosphate + Orthophosphate + NAD+ <=> 3-Phospho-D-glyceroyl phosphate + NADH + H+ (R01061, EC 1.2.1.12). Catalysed by glyceraldehyde 3-phosphate dehydrogenase (phosphorylating): gap (FNU76_11415), gap (FNU76_23330).
(4) D-Glyceraldehyde 3-phosphate <=> Glycerone phosphate (R01015, EC 5.3.1.1). Catalysed by triosephosphate isomerase (TIM): FNU76_02970.
(5) D-Glyceraldehyde 3-phosphate + Glycerone phosphate <=> D-Fructose 1,6-bisphosphate. D-Fructose 1,6-bisphosphate <=> Glycerone phosphate + D-Glyceraldehyde 3-phosphate (R01068, EC 4.1.2.13). Catalysed by fructose-bisphosphate aldolase, class II: FNU76_11430.
(6) D-Fructose 1,6-bisphosphate <=> D-Fructose 6-phosphate. Reaction R00762. No gene is listed for this step.
(7) D-Fructose 6-phosphate + D-Glyceraldehyde 3-phosphate <=> D-Erythrose 4-phosphate + D-Xylulose 5-phosphate. Reaction R01067 (FNU76_03400, FNU76_03405, tkt), as in step 1 of module M00007.
(8) D-Erythrose 4-phosphate + Glycerone phosphate <=> Sedoheptulose 1,7-bisphosphate. Sedoheptulose 1,7-bisphosphate <=> Glycerone phosphate + D-Erythrose 4-phosphate (R01829, EC 4.1.2.13). Catalysed by fructose-bisphosphate aldolase, class II: FNU76_11430.
(9) From the product of step 7: D-Erythrose 4-phosphate + D-Fructose 6-phosphate <=> Sedoheptulose 7-phosphate + D-Glyceraldehyde 3-phosphate. Reaction R08575 (tal), as in step 2 of module M00007.
(10) From the product of step 8: Sedoheptulose 1,7-bisphosphate <=> Sedoheptulose 7-phosphate. Reaction R01845. No gene is listed for this step.
(11) Sedoheptulose 7-phosphate + D-Glyceraldehyde 3-phosphate <=> D-Ribose 5-phosphate + D-Xylulose 5-phosphate. Reaction R01641 (FNU76_03400, FNU76_03405, tkt), as in step 3 of module M00007.
(12) D-Ribose 5-phosphate <=> D-Ribulose 5-phosphate. Reaction R01056 (rpiA), as in step 5 of module M00007.
(13) From the product of step 11: D-Xylulose 5-phosphate <=> D-Ribulose 5-phosphate. Reaction R01529 (FNU76_02165), as in step 4 of module M00007.
(14) D-Ribulose 5-phosphate <=> D-Ribulose 1,5-bisphosphate. Reaction R01523. No gene is listed for this step.

Reductive citrate cycle (Arnon-Buchanan cycle) (module M00173, partly present):
(1) Acetyl-CoA <=> Pyruvate. Reaction R01196 or R10866. No gene is listed for this step.
(2) Pyruvate <=> Phosphoenolpyruvate. ATP + Pyruvate + H2O <=> AMP + Phosphoenolpyruvate + Orthophosphate (R00199, EC 2.7.9.2). Catalysed by pyruvate, water dikinase: ppsA (FNU76_01345).
(3) Phosphoenolpyruvate <=> Oxaloacetate. Orthophosphate + Oxaloacetate <=> H2O + Phosphoenolpyruvate + CO2 (R00345, EC 4.1.1.31). Catalysed by phosphoenolpyruvate carboxylase: FNU76_13530.
(4) Oxaloacetate <=> (S)-Malate. Reaction R00342 (FNU76_20795), as in step 8 of module M00982.
(5) (S)-Malate <=> Fumarate. Reaction R01082 (FNU76_05135, fumC), as in step 7 of module M00982.
(6) Fumarate <=> Succinate. Reaction R02164 (FNU76_20815, FNU76_20820, sdhC, sdhD), as in step 6 of module M00982.
(7) Succinate <=> Succinyl-CoA. ATP + Succinate + CoA <=> ADP + Orthophosphate + Succinyl-CoA (R00405, EC 6.2.1.5). Catalysed by succinyl-CoA synthetase alpha subunit: sucD (FNU76_20855); succinyl-CoA synthetase beta subunit: sucC (FNU76_20850).
(8) Succinyl-CoA <=> 2-Oxoglutarate. Reaction R01197. No gene is listed for this step.
(9) 2-Oxoglutarate <=> Isocitrate. Isocitrate + NADP+ <=> 2-Oxoglutarate + CO2 + NADPH + H+ (R00267, EC 1.1.1.42). Catalysed by isocitrate dehydrogenase: FNU76_13900.
(10) Isocitrate <=> cis-Aconitate. Isocitrate <=> cis-Aconitate + H2O (R01900, EC 4.2.1.3). Catalysed by aconitate hydratase: acnA; aconitate hydratase 2 / 2-methylisocitrate dehydratase: acnB.
(11) cis-Aconitate <=> Citrate. Citrate <=> cis-Aconitate + H2O (R01325, EC 4.2.1.3). Catalysed by aconitate hydratase: acnA; aconitate hydratase 2 / 2-methylisocitrate dehydratase: acnB.
(12) Citrate <=> (3S)-Citryl-CoA. Reaction R01322. No gene is listed for this step.
(13) (3S)-Citryl-CoA <=> Oxaloacetate + Acetyl-CoA. Reaction R00354. No gene is listed for this step.

Formaldehyde assimilation, serine pathway (module M00346, partly present):
(1) Glycine <=> L-Serine. 5,10-Methylenetetrahydrofolate + Glycine + H2O <=> Tetrahydrofolate + L-Serine (R00945, EC 2.1.2.1). Catalysed by glycine hydroxymethyltransferase: FNU76_19785.
(2) L-Serine <=> Hydroxypyruvate. Reaction R00588. No gene is listed for this step.
(3) Hydroxypyruvate <=> D-Glycerate. D-Glycerate + NAD+ <=> Hydroxypyruvate + NADH + H+ (R01388, EC 1.1.1.29). Catalysed by glycerate dehydrogenase: FNU76_20685.
(4) D-Glycerate <=> 2-Phospho-D-glycerate. D-Glycerate + ATP <=> 2-Phospho-D-glycerate + ADP (R08572, EC 2.7.1.165). Catalysed by glycerate 2-kinase: FNU76_23715.
(5) 2-Phospho-D-glycerate <=> Phosphoenolpyruvate. 2-Phospho-D-glycerate <=> Phosphoenolpyruvate + H2O (R00658, EC 4.2.1.11). Catalysed by enolase 1/2/3: FNU76_01330.
(6) Phosphoenolpyruvate <=> Oxaloacetate. Reaction R00345 (FNU76_13530), as in step 3 of module M00173.
(7) Oxaloacetate <=> (S)-Malate. Reaction R00342 (FNU76_20795), as in step 8 of module M00982.
(8) (S)-Malate <=> L-Malyl-CoA. Reaction R01256. No gene is listed for this step.
(9) L-Malyl-CoA <=> Glyoxylate. Reaction R00473. No gene is listed for this step.
(10) Glyoxylate <=> Glycine. Reaction R00588. No gene is listed for this step.

Assimilatory sulfate reduction, sulfate => H2S (module M00176, partly present):
(1) Sulfate <=> Adenylyl sulfate. ATP + Sulfate <=> Diphosphate + Adenylyl sulfate (R00529, EC 2.7.7.4). Catalysed by sulfate adenylyltransferase subunit 1: cysN (FNU76_22650); sulfate adenylyltransferase subunit 2: cysD (FNU76_22645).
(2) Adenylyl sulfate <=> 3'-Phosphoadenylyl sulfate. ATP + Adenylyl sulfate <=> ADP + 3'-Phosphoadenylyl sulfate (R00509, EC 2.7.1.25). Catalysed by adenylylsulfate kinase: cysC (FNU76_21940).
(3) 3'-Phosphoadenylyl sulfate <=> Sulfite. Thioredoxin + 3'-Phosphoadenylyl sulfate <=> Thioredoxin disulfide + Sulfite + Adenosine 3',5'-bisphosphate (R02021, EC 1.8.4.8). Catalysed by phosphoadenosine phosphosulfate reductase: FNU76_04490.
(4) Sulfite <=> Hydrogen sulfide. Hydrogen sulfide + 3 NADP+ + 3 H2O <=> Sulfite + 3 NADPH + 3 H+ (R00858, EC 1.8.1.2). Catalysed by sulfite reductase (NADPH) hemoprotein beta-component: FNU76_05865.

Further reactions:
- Acetyl-CoA <=> Malonyl-CoA. ATP + Acetyl-CoA + HCO3- <=> ADP + Orthophosphate + Malonyl-CoA (R00742, EC 6.4.1.2). Catalysed by acetyl-CoA carboxylase, biotin carboxylase subunit: accC (FNU76_14510); acetyl-CoA carboxylase carboxyl transferase subunit alpha: FNU76_18565; acetyl-CoA carboxylase carboxyl transferase subunit beta: FNU76_02625; acetyl-CoA carboxylase biotin carboxyl carrier protein: FNU76_14515.
- 3-Hydroxypropionyl-CoA <=> Propenoyl-CoA. 3-Hydroxypropionyl-CoA <=> Propenoyl-CoA + H2O (R03045, EC 4.2.1.17). Catalysed by 3-hydroxyacyl-CoA dehydrogenase / enoyl-CoA hydratase / 3-hydroxybutyryl-CoA epimerase: FNU76_07380.
- Crotonoyl-CoA <=> (S)-3-Hydroxybutanoyl-CoA. (S)-3-Hydroxybutanoyl-CoA <=> Crotonoyl-CoA + H2O (R03026, EC 4.2.1.17). Catalysed by 3-hydroxyacyl-CoA dehydrogenase / enoyl-CoA hydratase / 3-hydroxybutyryl-CoA epimerase: FNU76_07380.
- (S)-3-Hydroxybutanoyl-CoA <=> Acetoacetyl-CoA. (S)-3-Hydroxybutanoyl-CoA + NAD+ <=> Acetoacetyl-CoA + NADH + H+ (R01975, EC 1.1.1.35). Catalysed by 3-hydroxyacyl-CoA dehydrogenase / enoyl-CoA hydratase / 3-hydroxybutyryl-CoA epimerase: FNU76_07380; 3-hydroxyacyl-CoA dehydrogenase: FNU76_20560.
- Acetoacetyl-CoA <=> Acetyl-CoA. 2 Acetyl-CoA <=> CoA + Acetoacetyl-CoA (R00238, EC 2.3.1.16, 2.3.1.9). Catalysed by acetyl-CoA C-acetyltransferase: FNU76_05675, FNU76_07385, FNU76_11190, FNU76_17735; acetyl-CoA acyltransferase: FNU76_20565.
- Acetoacetyl-CoA <=> (R)-3-Hydroxybutanoyl-CoA. (R)-3-Hydroxybutanoyl-CoA + NADP+ <=> Acetoacetyl-CoA + NADPH + H+ (R01977, EC 1.1.1.36). Catalysed by acetoacetyl-CoA reductase: phbB (FNU76_01055).
- Oxaloacetate + Acetyl-CoA <=> Citrate. Citrate + CoA <=> Acetyl-CoA + H2O + Oxaloacetate (R00351, EC 2.3.3.1, 2.3.3.5). Catalysed by citrate synthase: FNU76_02180, gltA (FNU76_20830); 2-methylcitrate synthase: prpC.
- Isocitrate <=> Oxalosuccinate. Isocitrate + NADP+ <=> Oxalosuccinate + NADPH + H+ (R01899, EC 1.1.1.42). Catalysed by isocitrate dehydrogenase: FNU76_13900.
- Oxalosuccinate <=> 2-Oxoglutarate. Oxalosuccinate <=> 2-Oxoglutarate + CO2 (R00268, EC 1.1.1.42). Catalysed by isocitrate dehydrogenase: FNU76_13900.
- 2-Oxoglutarate <=> L-Glutamate. L-Glutamate + NADP+ + H2O <=> 2-Oxoglutarate + Ammonia + NADPH + H+ (R00248, EC 1.4.1.13). Catalysed by glutamate synthase (NADPH) large chain: gltB (FNU76_14270); glutamate synthase (NADPH) small chain: FNU76_14275.
- 5-Oxopentanoate <=> Glutarate. 5-Oxopentanoate + NAD+ + H2O <=> Glutarate + NADH + H+ (R02401, EC 1.2.1.20). Catalysed by succinate-semialdehyde dehydrogenase / glutarate-semialdehyde dehydrogenase: gabD (FNU76_09960).
- Glutarate <=> Glutaryl-CoA. Glutarate + Succinyl-CoA <=> Glutaryl-CoA + Succinate (R13035, EC 2.8.3.-). Catalysed by glutaryl-CoA transferase: FNU76_07050.
- Glutaryl-CoA <=> Crotonoyl-CoA. Glutaryl-CoA + Electron-transferring flavoprotein <=> Crotonoyl-CoA + Reduced electron-transferring flavoprotein + CO2 (R02488, EC 1.3.8.6). Catalysed by glutaryl-CoA dehydrogenase: FNU76_07045.
- L-Lysine <=> D-Lysine (R00460, EC 5.1.1.10). Catalysed by amino-acid racemase: FNU76_23035.
- L-2-Aminoadipate 6-semialdehyde <=> L-2-Aminoadipate (R13037). Catalysed by L-aminoadipate-semialdehyde dehydrogenase: FNU76_21450.
- Phenylacetyl-CoA <=> 2-(1,2-Epoxy-1,2-dihydrophenyl)acetyl-CoA. Phenylacetyl-CoA + Oxygen + NADPH + H+ <=> 2-(1,2-Epoxy-1,2-dihydrophenyl)acetyl-CoA + H2O + NADP+ (R09838, EC 1.14.13.149). Catalysed by ring-1,2-phenylacetyl-CoA epoxidase subunit PaaD: FNU76_01780.
- 5-Carboxy-2-pentenoyl-CoA <=> (3S)-3-Hydroxyadipyl-CoA. 5-Carboxy-2-pentenoyl-CoA + H2O <=> (3S)-3-Hydroxyadipyl-CoA (R06942, EC 4.2.1.17). Catalysed by 3-hydroxyacyl-CoA dehydrogenase / enoyl-CoA hydratase / 3-hydroxybutyryl-CoA epimerase: FNU76_07380.
- (3S)-3-Hydroxyadipyl-CoA <=> 3-Oxoadipyl-CoA. (3S)-3-Hydroxyadipyl-CoA + NAD+ <=> 3-Oxoadipyl-CoA + NADH + H+ (R06941, EC 1.1.1.157, 1.1.1.35). Catalysed by 3-hydroxybutyryl-CoA dehydrogenase: FNU76_21655; 3-hydroxyacyl-CoA dehydrogenase / enoyl-CoA hydratase / 3-hydroxybutyryl-CoA epimerase: FNU76_07380.
- 3-Oxoadipyl-CoA <=> Succinyl-CoA. Succinyl-CoA + Acetyl-CoA <=> CoA + 3-Oxoadipyl-CoA (R00829, EC 2.3.1.16). Catalysed by acetyl-CoA acyltransferase: FNU76_20565.
- Acetate <=> Acetyl phosphate. ATP + Acetate <=> ADP + Acetyl phosphate (R00315, EC 2.7.2.1). Catalysed by acetate kinase: FNU76_04200.
- Acetate <=> Acetyl-CoA. ATP + Acetate + CoA <=> AMP + Diphosphate + Acetyl-CoA (R00235, EC 6.2.1.1). Catalysed by acetyl-CoA synthetase: acs (FNU76_13990).
- 10-Formyltetrahydrofolate <=> 5,10-Methenyltetrahydrofolate. 5,10-Methenyltetrahydrofolate + H2O <=> 10-Formyltetrahydrofolate + H+ (R01655, EC 3.5.4.9). Catalysed by methylenetetrahydrofolate dehydrogenase (NADP+) / methenyltetrahydrofolate cyclohydrolase: folD (FNU76_13430).
- 5,10-Methenyltetrahydrofolate <=> 5,10-Methylenetetrahydrofolate. 5,10-Methylenetetrahydrofolate + NADP+ <=> 5,10-Methenyltetrahydrofolate + NADPH (R01220, EC 1.5.1.5). Catalysed by methylenetetrahydrofolate dehydrogenase (NADP+) / methenyltetrahydrofolate cyclohydrolase: folD.
- 5,10-Methylenetetrahydrofolate <=> 5-Methyltetrahydrofolate. 5-Methyltetrahydrofolate + NAD+ <=> 5,10-Methylenetetrahydrofolate + NADH + H+ (R07168, EC 1.5.1.54). Catalysed by methylenetetrahydrofolate reductase (NADH): metF (FNU76_12525).
- (2R)-3-Sulfolactate <=> 3-Sulfopyruvate. (2R)-3-Sulfolactate + NAD+ <=> 3-Sulfopyruvate + NADH + H+ (R07136, EC 1.1.1.37). Catalysed by malate dehydrogenase: FNU76_20795.
- L-Aspartate <=> 4-Phospho-L-aspartate. ATP + L-Aspartate <=> ADP + 4-Phospho-L-aspartate (R00480, EC 2.7.2.4). Catalysed by aspartate kinase: FNU76_01950.
- 4-Phospho-L-aspartate <=> L-Aspartate 4-semialdehyde. L-Aspartate 4-semialdehyde + Orthophosphate + NADP+ <=> 4-Phospho-L-aspartate + NADPH + H+ (R02291, EC 1.2.1.11). Catalysed by aspartate-semialdehyde dehydrogenase: asd (FNU76_01280).
- 5-Carboxymethyl-2-hydroxymuconate <=> 5-Carboxy-2-oxohept-3-enedioate (R04379, EC 5.3.3.10). Catalysed by 5-carboxymethyl-2-hydroxymuconate isomerase: FNU76_05545.
- 3-Oxopropanoate <=> Acetyl-CoA. 3-Oxopropanoate + CoA + NAD+ <=> Acetyl-CoA + CO2 + NADH + H+ (R00705, EC 1.2.1.18, 1.2.1.27). Catalysed by malonate-semialdehyde dehydrogenase (acetylating) / methylmalonate-semialdehyde dehydrogenase: FNU76_16020, FNU76_18065.
- 3-Oxopropanoate <=> Acetyl-CoA. 3-Oxopropanoate + CoA + NADP+ <=> Acetyl-CoA + CO2 + NADPH + H+ (R00706, EC 1.2.1.18). Catalysed by malonate-semialdehyde dehydrogenase (acetylating) / methylmalonate-semialdehyde dehydrogenase: FNU76_16020, FNU76_18065.
- D-Fructose 6-phosphate <=> D-Fructose 1,6-bisphosphate. ATP + D-Fructose 6-phosphate <=> ADP + D-Fructose 1,6-bisphosphate (R00756, EC 2.7.1.11). Catalysed by ATP-dependent phosphofructokinase / diphosphate-dependent phosphofructokinase: FNU76_07585.
- (S)-Malate <=> Pyruvate + CO2. (S)-Malate + NADP+ <=> Pyruvate + CO2 + NADPH + H+ (R00216, EC 1.1.1.40). Catalysed by malate dehydrogenase (oxaloacetate-decarboxylating)(NADP+): FNU76_18220.
- 3-(Methylthio)propanoyl-CoA <=> 3-(Methylthio)acryloyl-CoA. 3-(Methylthio)propanoyl-CoA + Acceptor <=> 3-(Methylthio)acryloyl-CoA + Reduced acceptor (R11130, EC 1.3.99.41). Catalysed by 3-(methylsulfanyl)propanoyl-CoA dehydrogenase: FNU76_17330.
- Acetaldehyde <=> Acetate. Acetaldehyde + NAD+ + H2O <=> Acetate + NADH + H+ (R00710, EC 1.2.1.3). Catalysed by aldehyde dehydrogenase (NAD+): FNU76_16185.
- Glycolate <=> Glyoxylate. Glycolate + NAD+ <=> Glyoxylate + NADH + H+ (R00717, EC 1.1.1.29). Catalysed by glycerate dehydrogenase: FNU76_20685.
- Fumarate + Acetoacetate <=> 4-Fumarylacetoacetate. Acetoacetate + Fumarate <=> 4-Fumarylacetoacetate + H2O (R01364, EC 3.7.1.2). Catalysed by fumarylacetoacetate (FAA) hydrolase: FNU76_18290.
- (S)-Malate <=> Glyoxylate. (S)-Malate + CoA <=> Acetyl-CoA + H2O + Glyoxylate (R00472, EC 2.3.3.9). Catalysed by malate synthase: FNU76_07110.
- Pyruvate <=> Phosphoenolpyruvate. ATP + Pyruvate <=> ADP + Phosphoenolpyruvate (R00200, EC 2.7.1.40). Catalysed by pyruvate kinase: pyk (FNU76_23595).
- Phosphonoacetaldehyde <=> Acetaldehyde. Phosphonoacetaldehyde + H2O <=> Acetaldehyde + Orthophosphate (R00747, EC 3.11.1.1). Catalysed by phosphonoacetaldehyde hydrolase: FNU76_03300.
